Biosynthesis of cofactors - Chlamydia trachomatis L1/224
KEGG pathway ctlx01240
Organism: Chlamydia trachomatis L1/224 (Prokaryotes > Bacteria > Chlamydiota > Chlamydia)
The steps and any description are KEGG's general ones. This genome's genes are matched to them by orthology.
Class: Pathway map

Heme biosynthesis, plants and bacteria, glutamate => heme (module M00121, complete in this genome):
1. L-Glutamate => L-Glutamyl-tRNA(Glu). tRNA(Glu) + L-Glutamate + ATP <=> L-Glutamyl-tRNA(Glu) + Diphosphate + AMP (R05578, EC 6.1.1.17). Catalysed by glutamyl-tRNA synthetase: L1224_00465.
2. L-Glutamyl-tRNA(Glu) => (S)-4-Amino-5-oxopentanoate. L-Glutamyl-tRNA(Glu) + NADPH + H+ <=> (S)-4-Amino-5-oxopentanoate + tRNA(Glu) + NADP+ (R04109, EC 1.2.1.70). Catalysed by glutamyl-tRNA reductase: L1224_00697.
3. (S)-4-Amino-5-oxopentanoate => 5-Aminolevulinate. 5-Aminolevulinate <=> (S)-4-Amino-5-oxopentanoate (R02272, EC 5.4.3.8). Catalysed by glutamate-1-semialdehyde 2,1-aminomutase: L1224_00213.
4. 5-Aminolevulinate => Porphobilinogen. 2 5-Aminolevulinate <=> Porphobilinogen + 2 H2O (R00036, EC 4.2.1.24). Catalysed by porphobilinogen synthase: L1224_00665.
5. Porphobilinogen => Hydroxymethylbilane. 4 Porphobilinogen + H2O <=> Hydroxymethylbilane + 4 Ammonia (R00084, EC 2.5.1.61). Catalysed by hydroxymethylbilane synthase: L1224_00304.
6. Hydroxymethylbilane => Uroporphyrinogen III. Hydroxymethylbilane <=> Uroporphyrinogen III + H2O (R03165, EC 4.2.1.75). Catalysed by uroporphyrinogen-III synthase: L1224_00452.
7. Uroporphyrinogen III => Coproporphyrinogen III. Uroporphyrinogen III <=> Coproporphyrinogen III + 4 CO2 (R03197, EC 4.1.1.37). Catalysed by uroporphyrinogen decarboxylase: L1224_00792.
8. Coproporphyrinogen III => Protoporphyrinogen IX. Coproporphyrinogen III + 2 S-Adenosyl-L-methionine <=> Protoporphyrinogen IX + 2 CO2 + 2 L-Methionine + 2 5'-Deoxyadenosine (R06895, EC 1.3.98.3). Catalysed by oxygen-independent coproporphyrinogen III oxidase: L1224_00791.
9. Protoporphyrinogen IX => Protoporphyrin. Protoporphyrinogen IX + 3 Oxygen <=> Protoporphyrin + 3 Hydrogen peroxide (R03222, EC 1.3.3.4). Catalysed by protoporphyrinogen/coproporphyrinogen III oxidase: L1224_00790.
10. Protoporphyrin => Heme. Protoporphyrin + Fe2+ <=> Heme + 2 H+ (R00310, EC 4.98.1.1). Catalysed by protoporphyrin/coproporphyrin ferrochelatase: L1224_00510.

Tetrahydrofolate biosynthesis, mediated by ribA and trpF, GTP => THF (module M00840, complete in this genome):
1. GTP => 2,5-Diamino-6-(5-phospho-D-ribosylamino)pyrimidin-4(3H)-one. GTP + 4 H2O <=> Formate + 2,5-Diamino-6-(5-phospho-D-ribosylamino)pyrimidin-4(3H)-one + 2 Orthophosphate (R00425, EC 3.5.4.25). Catalysed by 3,4-dihydroxy 2-butanone 4-phosphate synthase / GTP cyclohydrolase II: L1224_00772.
2. 2,5-Diamino-6-(5-phospho-D-ribosylamino)pyrimidin-4(3H)-one => Dihydroneopterin phosphate. 2,5-Diamino-6-(5-phospho-D-ribosylamino)pyrimidin-4(3H)-one <=> Dihydroneopterin phosphate + H2O (R11072, EC 4.2.1.160). Catalysed by 2,5-diamino-6-(5-phospho-D-ribosylamino)pyrimidin-4(3H)-one isomerase/dehydratase: L1224_00337.
3. Dihydroneopterin phosphate => 7,8-Dihydroneopterin. Reaction R04621. No gene is listed for this step.
4. 7,8-Dihydroneopterin => 6-(Hydroxymethyl)-7,8-dihydropterin. 7,8-Dihydroneopterin <=> Glycolaldehyde + 6-(Hydroxymethyl)-7,8-dihydropterin (R03504, EC 4.1.2.25). Catalysed by 7,8-dihydroneopterin aldolase/epimerase/oxygenase: L1224_00645.
5. 6-(Hydroxymethyl)-7,8-dihydropterin => 6-Hydroxymethyl-7,8-dihydropterin diphosphate. ATP + 6-(Hydroxymethyl)-7,8-dihydropterin <=> AMP + 6-Hydroxymethyl-7,8-dihydropterin diphosphate (R03503, EC 2.7.6.3). Catalysed by 2-amino-4-hydroxy-6-hydroxymethyldihydropteridine diphosphokinase / dihydropteroate synthase: L1224_00644.
6. From the product of step 4: 6-(Hydroxymethyl)-7,8-dihydropterin => Dihydropteroate. 6-(Hydroxymethyl)-7,8-dihydropterin + 4-Aminobenzoate <=> Dihydropteroate + H2O (R03066, EC 2.5.1.15). Catalysed by 2-amino-4-hydroxy-6-hydroxymethyldihydropteridine diphosphokinase / dihydropteroate synthase: L1224_00644.
7. From the product of step 5: 6-Hydroxymethyl-7,8-dihydropterin diphosphate => Dihydropteroate. 6-Hydroxymethyl-7,8-dihydropterin diphosphate + 4-Aminobenzoate <=> Diphosphate + Dihydropteroate (R03067, EC 2.5.1.15). Catalysed by 2-amino-4-hydroxy-6-hydroxymethyldihydropteridine diphosphokinase / dihydropteroate synthase: L1224_00644.
8. Dihydropteroate => Dihydrofolate. ATP + Dihydropteroate + L-Glutamate <=> ADP + Orthophosphate + Dihydrofolate (R02237, EC 6.3.2.12, 6.3.2.17). Catalysed by dihydrofolate synthase / folylpolyglutamate synthase: L1224_00642.
9. Dihydrofolate <=> Tetrahydrofolate. Tetrahydrofolate + NAD+ <=> Dihydrofolate + NADH + H+ (R00936, EC 1.5.1.3). Catalysed by dihydrofolate reductase: L1224_00643. Alternatively: Tetrahydrofolate + NADP+ <=> Dihydrofolate + NADPH + H+ (R00939, EC 1.5.1.3). Catalysed by dihydrofolate reductase: L1224_00643.

Pyrimidine ribonucleotide biosynthesis, UMP => UDP/UTP,CDP/CTP (module M00052, complete in this genome):
1. UMP <=> UDP. ATP + UMP <=> ADP + UDP (R00158, EC 2.7.4.22). Catalysed by uridylate kinase: L1224_00716.
2. UDP <=> UTP. ATP + UDP <=> ADP + UTP (R00156, EC 2.7.4.6). Catalysed by nucleoside-diphosphate kinase: L1224_00526.
3. UTP => CTP. ATP + UTP + Ammonia <=> ADP + Orthophosphate + CTP (R00571, EC 6.3.4.2). Catalysed by CTP synthase: L1224_00184. Alternatively: ATP + UTP + L-Glutamine + H2O <=> ADP + Orthophosphate + CTP + L-Glutamate (R00573, EC 6.3.4.2). Catalysed by CTP synthase: L1224_00184.
4. CTP <=> CDP. ATP + CDP <=> ADP + CTP (R00570, EC 2.7.4.6). Catalysed by nucleoside-diphosphate kinase: L1224_00526.

Riboflavin biosynthesis, plants and bacteria, GTP => riboflavin/FMN/FAD (module M00125, partly present):
1. GTP => 2,5-Diamino-6-(5-phospho-D-ribosylamino)pyrimidin-4(3H)-one. Reaction R00425 (L1224_00772), as in step 1 of module M00840.
2. 2,5-Diamino-6-(5-phospho-D-ribosylamino)pyrimidin-4(3H)-one => 5-Amino-6-(5'-phosphoribosylamino)uracil. 2,5-Diamino-6-(5-phospho-D-ribosylamino)pyrimidin-4(3H)-one + H2O <=> 5-Amino-6-(5'-phosphoribosylamino)uracil + Ammonia (R03459, EC 3.5.4.26). Catalysed by diaminohydroxyphosphoribosylaminopyrimidine deaminase / 5-amino-6-(5-phosphoribosylamino)uracil reductase: L1224_00771.
3. 5-Amino-6-(5'-phosphoribosylamino)uracil => 5-Amino-6-(5'-phospho-D-ribitylamino)uracil. 5-Amino-6-(5'-phospho-D-ribitylamino)uracil + NADP+ <=> 5-Amino-6-(5'-phosphoribosylamino)uracil + NADPH + H+ (R03458, EC 1.1.1.193). Catalysed by diaminohydroxyphosphoribosylaminopyrimidine deaminase / 5-amino-6-(5-phosphoribosylamino)uracil reductase: L1224_00771.
4. 5-Amino-6-(5'-phospho-D-ribitylamino)uracil => 5-Amino-6-(1-D-ribitylamino)uracil. Reaction R07280. No gene is listed for this step.
5. New starting compound: D-Ribulose 5-phosphate => L-3,4-Dihydroxybutan-2-one 4-phosphate. D-Ribulose 5-phosphate <=> L-3,4-Dihydroxybutan-2-one 4-phosphate + Formate (R07281, EC 4.1.99.12). Catalysed by 3,4-dihydroxy 2-butanone 4-phosphate synthase / GTP cyclohydrolase II: L1224_00772.
6. 5-Amino-6-(1-D-ribitylamino)uracil + L-3,4-Dihydroxybutan-2-one 4-phosphate => 6,7-Dimethyl-8-(D-ribityl)lumazine. 5-Amino-6-(1-D-ribitylamino)uracil + L-3,4-Dihydroxybutan-2-one 4-phosphate <=> 6,7-Dimethyl-8-(D-ribityl)lumazine + 2 H2O + Orthophosphate (R04457, EC 2.5.1.78). Catalysed by 6,7-dimethyl-8-ribityllumazine synthase: L1224_00773.
7. 6,7-Dimethyl-8-(D-ribityl)lumazine => Riboflavin. 2 6,7-Dimethyl-8-(D-ribityl)lumazine <=> Riboflavin + 5-Amino-6-(1-D-ribitylamino)uracil (R00066, EC 2.5.1.9). Catalysed by riboflavin synthase: L1224_00420.
8. Riboflavin => FMN. ATP + Riboflavin <=> ADP + FMN (R00549, EC 2.7.1.26). Catalysed by riboflavin kinase / FMN adenylyltransferase: L1224_00094.
9. FMN => FAD. ATP + FMN <=> Diphosphate + FAD (R00161, EC 2.7.7.2). Catalysed by riboflavin kinase / FMN adenylyltransferase: L1224_00094.

Pimeloyl-ACP biosynthesis, BioC-BioH pathway, malonyl-ACP => pimeloyl-ACP (module M00572, partly present):
1. Malonyl-[acyl-carrier protein] => Malonyl-[acp] methyl ester. Reaction R09543. No gene is listed for this step.
2. Malonyl-[acp] methyl ester => 3-Ketoglutaryl-[acp] methyl ester. Malonyl-[acp] methyl ester + Malonyl-[acyl-carrier protein] <=> 3-Ketoglutaryl-[acp] methyl ester + CO2 + Acyl-carrier protein (R10115, EC 2.3.1.179). Catalysed by 3-oxoacyl-[acyl-carrier-protein] synthase II: L1224_00819.
3. 3-Ketoglutaryl-[acp] methyl ester => 3-Hydroxyglutaryl-[acp] methyl ester. 3-Ketoglutaryl-[acp] methyl ester + NADPH + H+ <=> 3-Hydroxyglutaryl-[acp] methyl ester + NADP+ (R10116, EC 1.1.1.100). Catalysed by 3-oxoacyl-[acyl-carrier protein] reductase: L1224_00242.
4. 3-Hydroxyglutaryl-[acp] methyl ester => Enoylglutaryl-[acp] methyl ester. 3-Hydroxyglutaryl-[acp] methyl ester <=> Enoylglutaryl-[acp] methyl ester + H2O (R10117, EC 4.2.1.59). Catalysed by 3-hydroxyacyl-[acyl-carrier-protein] dehydratase: L1224_00559.
5. Enoylglutaryl-[acp] methyl ester => Glutaryl-[acp] methyl ester. Enoylglutaryl-[acp] methyl ester + NADPH + H+ <=> Glutaryl-[acp] methyl ester + NADP+ (R10118, EC 1.3.1.10). Catalysed by enoyl-[acyl-carrier protein] reductase I: L1224_00105.
6. Glutaryl-[acp] methyl ester => 3-Ketopimeloyl-[acp] methyl ester. Glutaryl-[acp] methyl ester + Malonyl-[acyl-carrier protein] <=> 3-Ketopimeloyl-[acp] methyl ester + CO2 + Acyl-carrier protein (R10119, EC 2.3.1.179). Catalysed by 3-oxoacyl-[acyl-carrier-protein] synthase II: L1224_00819.
7. 3-Ketopimeloyl-[acp] methyl ester => 3-Hydroxypimeloyl-[acp] methyl ester. 3-Ketopimeloyl-[acp] methyl ester + NADPH + H+ <=> 3-Hydroxypimeloyl-[acp] methyl ester + NADP+ (R10120, EC 1.1.1.100). Catalysed by 3-oxoacyl-[acyl-carrier protein] reductase: L1224_00242.
8. 3-Hydroxypimeloyl-[acp] methyl ester => Enoylpimeloyl-[acp] methyl ester. 3-Hydroxypimeloyl-[acp] methyl ester <=> Enoylpimeloyl-[acp] methyl ester + H2O (R10121, EC 4.2.1.59). Catalysed by 3-hydroxyacyl-[acyl-carrier-protein] dehydratase: L1224_00559.
9. Enoylpimeloyl-[acp] methyl ester => Pimeloyl-[acyl-carrier protein] methyl ester. Enoylpimeloyl-[acp] methyl ester + NADPH + H+ <=> Pimeloyl-[acyl-carrier protein] methyl ester + NADP+ (R10122, EC 1.3.1.10). Catalysed by enoyl-[acyl-carrier protein] reductase I: L1224_00105.
10. Pimeloyl-[acyl-carrier protein] methyl ester => Pimeloyl-[acyl-carrier protein]. Reaction R09725. No gene is listed for this step.

Heme biosynthesis, bacteria, glutamyl-tRNA => coproporphyrin III => heme (module M00926, partly present):
1. L-Glutamyl-tRNA(Glu) => (S)-4-Amino-5-oxopentanoate. Reaction R04109 (L1224_00697), as in step 2 of module M00121.
2. (S)-4-Amino-5-oxopentanoate => 5-Aminolevulinate. Reaction R02272 (L1224_00213), as in step 3 of module M00121.
3. 5-Aminolevulinate => Porphobilinogen. Reaction R00036 (L1224_00665), as in step 4 of module M00121.
4. Porphobilinogen => Hydroxymethylbilane. Reaction R00084 (L1224_00304), as in step 5 of module M00121.
5. Hydroxymethylbilane => Uroporphyrinogen III. Reaction R03165 (L1224_00452), as in step 6 of module M00121.
6. Uroporphyrinogen III => Coproporphyrinogen III. Reaction R03197 (L1224_00792), as in step 7 of module M00121.
7. Coproporphyrinogen III => Coproporphyrin III. Coproporphyrinogen III + 3 Oxygen <=> Coproporphyrin III + 3 Hydrogen peroxide (R04178, EC 1.3.3.15). Catalysed by protoporphyrinogen/coproporphyrinogen III oxidase: L1224_00790.
8. Coproporphyrin III => Fe-coproporphyrin III. Fe-coproporphyrin III + 2 H+ <=> Coproporphyrin III + Fe2+ (R11329, EC 4.99.1.9). Catalysed by protoporphyrin/coproporphyrin ferrochelatase: L1224_00510.
9. Fe-coproporphyrin III => Heme. Reaction R11522. No gene is listed for this step.

C1-unit interconversion, prokaryotes (module M00140, partly present):
1. Tetrahydrofolate => 5,10-Methylenetetrahydrofolate. 5,10-Methylenetetrahydrofolate + Glycine + H2O <=> Tetrahydrofolate + L-Serine (R00945, EC 2.1.2.1). Catalysed by glycine hydroxymethyltransferase: L1224_00451.
2. 5,10-Methylenetetrahydrofolate <=> 5,10-Methenyltetrahydrofolate. 5,10-Methylenetetrahydrofolate + NADP+ <=> 5,10-Methenyltetrahydrofolate + NADPH (R01220, EC 1.5.1.5). Catalysed by methylenetetrahydrofolate dehydrogenase (NADP+) / methenyltetrahydrofolate cyclohydrolase: L1224_00081.
3. 5,10-Methenyltetrahydrofolate <=> 10-Formyltetrahydrofolate. 5,10-Methenyltetrahydrofolate + H2O <=> 10-Formyltetrahydrofolate + H+ (R01655, EC 3.5.4.9). Catalysed by methylenetetrahydrofolate dehydrogenase (NADP+) / methenyltetrahydrofolate cyclohydrolase: L1224_00081.
4. 10-Formyltetrahydrofolate => Tetrahydrofolate. Reaction R00943. No gene is listed for this step.

Adenine ribonucleotide biosynthesis, IMP => ADP,ATP (module M00049, partly present):
1. IMP => N6-(1,2-Dicarboxyethyl)-AMP. Reaction R01135. No gene is listed for this step.
2. N6-(1,2-Dicarboxyethyl)-AMP => AMP. Reaction R01083. No gene is listed for this step.
3. AMP => ADP. ATP + AMP <=> 2 ADP (R00127, EC 2.7.4.3). Catalysed by adenylate kinase: L1224_00130.
4. ADP => ATP. ATP + NDP <=> ADP + Nucleoside triphosphate (R00331, EC 2.7.4.6). Catalysed by nucleoside-diphosphate kinase: L1224_00526.

Lipoic acid biosynthesis, plants and bacteria, octanoyl-ACP => dihydrolipoyl-E2/H (module M00881, partly present):
1. Octanoyl-[acp] => [Lipoyl-carrier protein E2]-N6-octanoyl-L-lysine. Reaction R12427. No gene is listed for this step.
2. [Lipoyl-carrier protein E2]-N6-octanoyl-L-lysine => Enzyme N6-(dihydrolipoyl)lysine. [Lipoyl-carrier protein E2]-N6-octanoyl-L-lysine + [Fe-S] cluster scaffold protein carrying a [4Fe-4S]2+ cluster + 2 S-Adenosyl-L-methionine + 2 Reduced [2Fe-2S] ferredoxin + 8 H+ <=> Enzyme N6-(dihydrolipoyl)lysine + [Fe-S] cluster scaffold protein + 2 Hydrogen sulfide + 4 Fe2+ + 2 L-Methionine + 2 5'-Deoxyadenosine + 2 Oxidized [2Fe-2S] ferredoxin (R12423, EC 2.8.1.8). Catalysed by lipoyl synthase: L1224_00586.
3. From the substrate of step 1: Octanoyl-[acp] => [Glycine cleavage system H]-N6-octanoyl-L-lysine. Reaction R12428. No gene is listed for this step.
4. [Glycine cleavage system H]-N6-octanoyl-L-lysine => Dihydrolipoylprotein. [Glycine cleavage system H]-N6-octanoyl-L-lysine + [Fe-S] cluster scaffold protein carrying a [4Fe-4S]2+ cluster + 2 S-Adenosyl-L-methionine + 2 Reduced [2Fe-2S] ferredoxin + 8 H+ <=> Dihydrolipoylprotein + [Fe-S] cluster scaffold protein + 2 Hydrogen sulfide + 4 Fe2+ + 2 L-Methionine + 2 5'-Deoxyadenosine + 2 Oxidized [2Fe-2S] ferredoxin (R12424, EC 2.8.1.8). Catalysed by lipoyl synthase: L1224_00586.

Further reactions:
  Demethylmenaquinol => Menaquinol. Demethylmenaquinol + S-Adenosyl-L-methionine <=> Menaquinol + S-Adenosyl-L-homocysteine (R09736, EC 2.1.1.163). Catalysed by demethylmenaquinone methyltransferase / 2-methoxy-6-polyprenyl-1,4-benzoquinol methylase: L1224_00447.
  4-Hydroxybenzoate + all-trans-Polyprenyl diphosphate => 4-Hydroxy-3-polyprenylbenzoate. all-trans-Polyprenyl diphosphate + 4-Hydroxybenzoate <=> 4-Hydroxy-3-polyprenylbenzoate + Diphosphate (R05000, EC 2.5.1.39). Catalysed by 4-hydroxybenzoate polyprenyltransferase: L1224_00222.
  4-Hydroxy-3-polyprenylbenzoate => 2-Polyprenylphenol. 2-Polyprenylphenol + CO2 <=> 4-Hydroxy-3-polyprenylbenzoate (R04985, EC 4.1.1.98). Catalysed by flavin prenyltransferase: L1224_00223.
  2-Methoxy-6-all-trans-polyprenyl-1,4-benzoquinol => 5-Methoxy-2-methyl-3-(all-trans-polyprenyl)benzene-1,4-diol. S-Adenosyl-L-methionine + 2-Methoxy-6-all-trans-polyprenyl-1,4-benzoquinol <=> S-Adenosyl-L-homocysteine + 5-Methoxy-2-methyl-3-(all-trans-polyprenyl)benzene-1,4-diol (R09737, EC 2.1.1.201). Catalysed by demethylmenaquinone methyltransferase / 2-methoxy-6-polyprenyl-1,4-benzoquinol methylase: L1224_00447.
  Pimeloyl-[acyl-carrier protein] => 8-Amino-7-oxononanoate. Pimeloyl-[acyl-carrier protein] + L-Alanine <=> 8-Amino-7-oxononanoate + Acyl-carrier protein + CO2 (R10124, EC 2.3.1.47). Catalysed by 8-amino-7-oxononanoate synthase: L1224_00826.
  Pimeloyl-CoA => 8-Amino-7-oxononanoate. Pimeloyl-CoA + L-Alanine <=> 8-Amino-7-oxononanoate + CoA + CO2 (R03210, EC 2.3.1.47). Catalysed by 8-amino-7-oxononanoate synthase: L1224_00826.
  3-[(1-Carboxyvinyl)oxy]benzoate => 6-Amino-6-deoxyfutalosine. S-Adenosyl-L-methionine + 3-[(1-Carboxyvinyl)oxy]benzoate + H2O <=> 6-Amino-6-deoxyfutalosine + L-Methionine + HCO3- (R10667, EC 2.5.1.120). Catalysed by aminodeoxyfutalosine synthase: L1224_00445.
  Dehypoxanthine futalosine => Cyclic dehypoxanthine futalosine. Dehypoxanthine futalosine + S-Adenosyl-L-methionine <=> Cyclic dehypoxanthine futalosine + 5'-Deoxyadenosine + L-Methionine (R08588, EC 1.21.98.1). Catalysed by cyclic dehypoxanthinyl futalosine synthase: L1224_00816.
  Dephospho-CoA => CoA. ATP + Dephospho-CoA <=> ADP + CoA (R00130, EC 2.7.1.24). Catalysed by dephospho-CoA kinase: L1224_00517.
  Dihydrofolate <=> Folate. Dihydrofolate + NAD+ <=> Folate + NADH + H+ (R02235, EC 1.5.1.3). Catalysed by dihydrofolate reductase: L1224_00643.
  Folate => Tetrahydrofolate. Tetrahydrofolate + 2 NAD+ <=> Folate + 2 NADH + 2 H+ (R00937, EC 1.5.1.3). Catalysed by dihydrofolate reductase: L1224_00643.
  Tetrahydrofolate <=> THF-L-glutamate. ATP + Tetrahydrofolate + L-Glutamate <=> ADP + Orthophosphate + THF-L-glutamate (R00942, EC 6.3.2.17). Catalysed by dihydrofolate synthase / folylpolyglutamate synthase: L1224_00642.
  Folate => Tetrahydrofolate. Tetrahydrofolate + 2 NADP+ <=> Folate + 2 NADPH + 2 H+ (R00940, EC 1.5.1.3). Catalysed by dihydrofolate reductase: L1224_00643.
  Dihydrofolate <=> Folate. Dihydrofolate + NADP+ <=> Folate + NADPH + H+ (R02236, EC 1.5.1.3). Catalysed by dihydrofolate reductase: L1224_00643.
  Enzyme N6-(dihydrolipoyl)lysine <=> Enzyme N6-(lipoyl)lysine. Enzyme N6-(dihydrolipoyl)lysine + NAD+ <=> Enzyme N6-(lipoyl)lysine + NADH + H+ (R07618, EC 1.8.1.4). Catalysed by dihydrolipoyl dehydrogenase: L1224_00585.
  L-Cysteine => [Enzyme]-S-sulfanylcysteine. [Enzyme]-cysteine + L-Cysteine <=> [Enzyme]-S-sulfanylcysteine + L-Alanine (R07460, EC 2.8.1.7). Catalysed by cysteine desulfurase: L1224_00263, L1224_00762.
  Octanoic acid => [Lipoyl-carrier protein E2]-N6-octanoyl-L-lysine. ATP + Octanoic acid + Lipoyl-carrier protein E2 <=> [Lipoyl-carrier protein E2]-N6-octanoyl-L-lysine + AMP + Diphosphate (R12429, EC 6.3.1.20). Catalysed by lipoate---protein ligase: L1224_00290, L1224_00525.
  7,8-Dihydrobiopterin => Tetrahydrobiopterin. Tetrahydrobiopterin + NADP+ <=> 7,8-Dihydrobiopterin + NADPH + H+ (R11765, EC 1.5.1.3). Catalysed by dihydrofolate reductase: L1224_00643.
  THF-polyglutamate <=> THF-polyglutamate. ATP + THF-polyglutamate(n) + L-Glutamate <=> ADP + Orthophosphate + THF-polyglutamate(n+1) (R04241, EC 6.3.2.17). Catalysed by dihydrofolate synthase / folylpolyglutamate synthase: L1224_00642.

Modules complete in this genome:
  Pyrimidine ribonucleotide biosynthesis, UMP => UDP/UTP,CDP/CTP (M00052)
  Heme biosynthesis, plants and bacteria, glutamate => heme (M00121)
  Tetrahydrofolate biosynthesis, mediated by ribA and trpF, GTP => THF (M00840)
